One subsystem of AGORA2 Escherichia coli BCE034 MS 14, a genome-scale metabolic model of Escherichia coli BCE034 MS 14, version 2.01: 9 reactions and 9 genes.

1. 1-Phosphatidyl-1D-Myo-Inositol-3, 4-Bisphosphate 4-Phosphohydrolase, EC 3.1.3.66
   Water + 1-phosphatidyl-1D-myo-inositol 3,4-bisphosphate(5-) => 1-phosphatidyl-1D-myo-inositol 3-phosphate(3-) + hydrogenphosphate  (cytosol)
   Genes: ECBCE034MS14_RS01105

2. Inositol-1, 4, 5-Trisphosphate 3-Kinase
   ATP + 1D-myo-inositol 1,4,5-trisphosphate(6-) => ADP + proton + 1D-myo-inositol 1,3,4,5-tetrakisphosphate(8-)  (cytosol)
   Genes: WP_000570540.1 or ECBCE034MS14_RS18875

3. Myo-Inositol 1-Phosphatase, EC 3.1.3.25
   Water + 1D-myo-inositol 1-phosphate(2-) => myo-inositol + hydrogenphosphate  (cytosol)
   Genes: ECBCE034MS14_RS10460

4. Inositol-3, 4-Bisphosphate 4-Phosphatase, EC 3.1.3.66
   Water + 1D-myo-Inositol 3,4-bisphosphate => 1D-myo-inositol 3-phosphate(2-) + hydrogenphosphate  (cytosol)
   Genes: ECBCE034MS14_RS01105

5. Myo-Inositol 3-Phosphatase, EC 3.1.3.25
   Water + 1D-myo-inositol 3-phosphate(2-) => myo-inositol + hydrogenphosphate  (cytosol)
   Genes: ECBCE034MS14_RS10460

6. Myo-Inositol 4-Phosphatase, EC 3.1.3.25
   Water + 1D-myo-inositol 4-phosphate(2-) => myo-inositol + hydrogenphosphate  (cytosol)
   Genes: ECBCE034MS14_RS10460

7. myo-Inositol-hexakisphosphate 6-phosphohydrolase
   Water + myo-inositol hexakisphosphate(12-) <=> myo-inositol 1,3,4,5,6-pentakisphosphate(10-) + hydrogenphosphate  (cytosol)
   Genes: ECBCE034MS14_RS00095 or WP_001132955.1

8. Phosphatidylinositol-3,4,5-trisphosphate 3-phosphohydrolase
   Water + 1-phosphatidyl-1D-myo-inositol 3,4,5-trisphosphate(7-) <=> phosphatidylinositol 4,5-bisphosphate + hydrogenphosphate  (cytosol)
   Genes: WP_000491499.1

9. ATP:1-phosphatidyl-1D-myo-inositol-4-phosphate 5-phosphotransferase
   ATP + 1-phosphatidyl-1D-myo-inositol 4-phosphate(3-) <=> ADP + proton + phosphatidylinositol 4,5-bisphosphate  (cytosol)
   Genes: WP_000193393.1 or WP_000818618.1

Genes: ECBCE034MS14_RS01105, WP_000570540.1, ECBCE034MS14_RS18875, ECBCE034MS14_RS10460, ECBCE034MS14_RS00095, WP_001132955.1, WP_000491499.1, WP_000193393.1, WP_000818618.1

Subsystem: Inositol phosphate metabolism